One subsystem of phaeogem Ectocarpus sp3 FEMALE, a genome-scale metabolic model of Ectocarpus: 8 reactions and 23 genes.

reaction | equation | compartment | EC | gene rule | PMID
AMP aminohydrolase | H+ + AMP + H2O → IMP + ammonium | cytosol | - | Ecto_sp3_F_contig3280_9458_1 | -
IMP:NAD+ oxidoreductase | IMP + H2O + NAD+ ⇌ XMP + NADH + H+ | cytosol | - | (Ecto_sp3_F_contig26786_8024_1) or (Ecto_sp3_F_contig7764_15908_1) or (Ecto_sp3_F_contig22978_6958_1 and Ecto_sp3_F_contig26786_8024_1) or (Ecto_sp3_F_contig7764_15908_1 and Ecto_sp3_F_contig49728_12446_1) or (Ecto_sp3_F_contig49728_12446_1) or (Ecto_sp3_F_contig22978_6958_1) or (Ecto_sp3_F_contig999_17998_1) | -
Xanthosine 5'-phosphate phosphohydrolase | XMP + H2O → xanthosine + phosphate | cytosol | - | (Ecto_sp3_F_contig39968_10769_1) or (Ecto_sp3_F_contig10990_877_1) or (Ecto_sp3_F_contig44_11456_1) or (Ecto_sp3_F_contig5220_12825_1) or (Ecto_sp3_F_contig5520_13272_1) or (Ecto_sp3_F_contig1047_479_1) or (Ecto_sp3_F_contig25_7533_1) or (Ecto_sp3_F_contig1006_155_1) or (Ecto_sp3_F_contig6122_14126_1) or (Ecto_sp3_F_contig27984_8342_1 and Ecto_sp3_F_contig8900_17072_1) | -
Xanthosine ribohydrolase | xanthosine + H2O → D-ribofuranose + xanthine | cytosol | - | (Ecto_sp3_F_contig18392_5271_1) or (Ecto_sp3_F_contig15423_3782_1) or (Ecto_sp3_F_contig44091_11476_1) | -
xanthine:NAD+ oxidoreductase | xanthine + NAD+ + H2O ⇌ urate + NADH + H+ | cytosol | - | (Ecto_sp3_F_contig1530_3701_1) or (Ecto_sp3_F_contig4678_11943_1) or (Ecto_sp3_F_contig4678_11943_1 and Ecto_sp3_F_contig33761_9645_1) | -
Inosine 5'-monophosphate phosphohydrolase | IMP + H2O → inosine + phosphate | cytosol | - | (Ecto_sp3_F_contig5520_13272_1) or (Ecto_sp3_F_contig10990_877_1) or (Ecto_sp3_F_contig1047_479_1) or (Ecto_sp3_F_contig44_11456_1) or (Ecto_sp3_F_contig5220_12825_1) or (Ecto_sp3_F_contig27984_8342_1 and Ecto_sp3_F_contig8900_17072_1) or (Ecto_sp3_F_contig1006_155_1) or (Ecto_sp3_F_contig39968_10769_1) or (Ecto_sp3_F_contig25_7533_1) or (Ecto_sp3_F_contig6122_14126_1) | -
inosine nucleosidase | inosine + H2O → D-ribofuranose + hypoxanthine | cytosol | - | Ecto_sp3_F_contig44091_11476_1 | -
Xanthine:NAD+ oxidoreductase | NAD+ + H2O + hypoxanthine → xanthine + NADH + H+ | cytosol | - | (Ecto_sp3_F_contig4678_11943_1) or (Ecto_sp3_F_contig1530_3701_1) or (Ecto_sp3_F_contig4678_11943_1 and Ecto_sp3_F_contig33761_9645_1) | -

Subsystem: adenosine nucleotides degradation I